One subsystem of 525371.3 (emmamglass/ProbioticsAndWomensHealth), a genome-scale metabolic model of Pseudoroseomonas cervicalis ATCC 49957: 4 reactions and 14 genes.
The model file names no subsystems; reactions are grouped by the subsystem or pathway that their identifiers have in BiGG, VMH, KEGG or MetaCyc, so a group may be only a fragment of its pathway.
The model names genes by KEGG entries, such as cdq:BOQ54_14250. These are probably homologs, not this organism's own genes.

reaction | equation | compartment | EC | gene rule | PMID
2-phenylacetamide hydro-lyase (nitrile-forming) | Benzyl cyanide + H2O <-> 2-Phenylacetamide | cytosol | 4.2.1.84 | cdq:BOQ54_14250 or cdq:BOQ54_14255 | -
Nitrile hydratase | Vinyl cyanide + H2O <-> Acrylamide | cytosol | 4.2.1.84 | cdq:BOQ54_14250 or cdq:BOQ54_14255 | -
Acrylamidase | Acrylamide + H2O -> Acrylate + NH3 | cytosol | 3.5.1.4 | kra:Krad_2081 or rmuc:FOB66_03065 or lagg:B0E33_10030 or bof:FQV39_15505 or bcai:K788_0004238 or bof:FQV39_21650 or rgi:RGI145_18365 or vpe:Varpa_2394 or metx:A3862_29350 or mvq:MYVA_1393 | -
rxn03799 | Acetyl-CoA + Acrylate <-> Acetate + Acrylyl-CoA | cytosol | 2.8.3.12 | svc:STVA_30410 or svc:STVA_30400 | -

Genes: kra:Krad_2081, rmuc:FOB66_03065, lagg:B0E33_10030, bof:FQV39_15505, bcai:K788_0004238, bof:FQV39_21650, rgi:RGI145_18365, vpe:Varpa_2394, metx:A3862_29350, mvq:MYVA_1393, cdq:BOQ54_14250, cdq:BOQ54_14255, svc:STVA_30410, svc:STVA_30400

Subsystem: Styrene degradation